A KEGG organism pathway
Organism: Coxiella endosymbiont of Amblyomma sculptum (Prokaryotes > Bacteria > other Gammaproteobacteria > Coxiella)
Projected from a reference pathway through KEGG orthologs, so not all of it need apply to this organism.

Reaction sequence 1 (genes listed for only part of it)
Step 1: CO2 + D-Ribulose 1,5-bisphosphate <=> 3-Phospho-D-glycerate. Reaction R00024. No gene is listed for this step.
Step 2: 3-Phospho-D-glycerate <=> 3-Phospho-D-glyceroyl phosphate. ATP + 3-Phospho-D-glycerate <=> ADP + 3-Phospho-D-glyceroyl phosphate (R01512, EC 2.7.2.3). Catalysed by phosphoglycerate kinase: EGQ50_00205.
Step 3: 3-Phospho-D-glyceroyl phosphate <=> D-Glyceraldehyde 3-phosphate. D-Glyceraldehyde 3-phosphate + Orthophosphate + NAD+ <=> 3-Phospho-D-glyceroyl phosphate + NADH + H+ (R01061, EC 1.2.1.12). Catalysed by glyceraldehyde 3-phosphate dehydrogenase (phosphorylating): gap (EGQ50_00210).
Step 4: D-Glyceraldehyde 3-phosphate <=> Glycerone phosphate (R01015, EC 5.3.1.1). Catalysed by triosephosphate isomerase (TIM): EGQ50_00685.
Step 5: D-Glyceraldehyde 3-phosphate + Glycerone phosphate <=> D-Fructose 1,6-bisphosphate. D-Fructose 1,6-bisphosphate <=> Glycerone phosphate + D-Glyceraldehyde 3-phosphate (R01068, EC 4.1.2.13). Catalysed by fructose-bisphosphate aldolase, class II: EGQ50_00195.
Step 6: D-Fructose 1,6-bisphosphate <=> D-Fructose 6-phosphate. Reaction R00762. No gene is listed for this step.
Step 7: D-Fructose 6-phosphate + D-Glyceraldehyde 3-phosphate <=> D-Erythrose 4-phosphate + D-Xylulose 5-phosphate (R01067, EC 2.2.1.1). Catalysed by transketolase: tkt (EGQ50_00215).
Step 8: D-Erythrose 4-phosphate + Glycerone phosphate <=> Sedoheptulose 1,7-bisphosphate. Sedoheptulose 1,7-bisphosphate <=> Glycerone phosphate + D-Erythrose 4-phosphate (R01829, EC 4.1.2.13). Catalysed by fructose-bisphosphate aldolase, class II: EGQ50_00195.
Step 9: From the product of step 7: D-Erythrose 4-phosphate + D-Fructose 6-phosphate <=> Sedoheptulose 7-phosphate + D-Glyceraldehyde 3-phosphate. Reaction R08575. No gene is listed for this step.
Step 10: From the product of step 8: Sedoheptulose 1,7-bisphosphate <=> Sedoheptulose 7-phosphate. Reaction R01845. No gene is listed for this step.
Step 11: Sedoheptulose 7-phosphate + D-Glyceraldehyde 3-phosphate <=> D-Ribose 5-phosphate + D-Xylulose 5-phosphate (R01641, EC 2.2.1.1). Catalysed by transketolase: tkt.
Step 12: D-Ribose 5-phosphate <=> D-Ribulose 5-phosphate (R01056, EC 5.3.1.6). Catalysed by ribose 5-phosphate isomerase A: rpiA (EGQ50_00120).
Step 13: From the product of step 11: D-Xylulose 5-phosphate <=> D-Ribulose 5-phosphate. D-Ribulose 5-phosphate <=> D-Xylulose 5-phosphate (R01529, EC 5.1.3.1). Catalysed by ribulose-phosphate 3-epimerase: rpe (EGQ50_00170).
Step 14: D-Ribulose 5-phosphate <=> D-Ribulose 1,5-bisphosphate. Reaction R01523. No gene is listed for this step.

Further reactions
- Acetyl-CoA <=> Malonyl-CoA. ATP + Acetyl-CoA + HCO3- <=> ADP + Orthophosphate + Malonyl-CoA (R00742, EC 6.4.1.2). Catalysed by acetyl-CoA carboxylase, biotin carboxylase subunit: accC (EGQ50_00345); acetyl-CoA carboxylase carboxyl transferase subunit alpha: EGQ50_00580; acetyl-CoA carboxylase carboxyl transferase subunit beta: EGQ50_02310; acetyl-CoA carboxylase biotin carboxyl carrier protein: accB (EGQ50_00350).
- Succinate <=> Fumarate. Quinone + Succinate <=> Hydroquinone + Fumarate (R02164, EC 1.3.5.1). Catalysed by succinate dehydrogenase flavoprotein subunit: sdhA (EGQ50_00815); succinate dehydrogenase iron-sulfur subunit: EGQ50_00820; succinate dehydrogenase cytochrome b subunit: sdhC (EGQ50_00805); succinate dehydrogenase membrane anchor subunit: sdhD (EGQ50_00810).
- Fumarate <=> (S)-Malate. (S)-Malate <=> Fumarate + H2O (R01082, EC 4.2.1.2). Catalysed by fumarate hydratase, class II: fumC (EGQ50_02470).
- Oxaloacetate <=> (S)-Malate. (S)-Malate + NAD+ <=> Oxaloacetate + NADH + H+ (R00342, EC 1.1.1.37). Catalysed by malate dehydrogenase: EGQ50_02690.
- Succinate <=> Succinyl-CoA. ATP + Succinate + CoA <=> ADP + Orthophosphate + Succinyl-CoA (R00405, EC 6.2.1.5). Catalysed by succinyl-CoA synthetase alpha subunit: sucD (EGQ50_00840); succinyl-CoA synthetase beta subunit: EGQ50_00835.
- 2-Oxoglutarate <=> Isocitrate. Isocitrate + NADP+ <=> 2-Oxoglutarate + CO2 + NADPH + H+ (R00267, EC 1.1.1.42). Catalysed by isocitrate dehydrogenase: EGQ50_02645.
- Isocitrate <=> cis-Aconitate. Isocitrate <=> cis-Aconitate + H2O (R01900, EC 4.2.1.3). Catalysed by aconitate hydratase A / 2-methylisocitrate dehydratase: acnA (EGQ50_00360).
- cis-Aconitate <=> Citrate. Citrate <=> cis-Aconitate + H2O (R01325, EC 4.2.1.3). Catalysed by aconitate hydratase A / 2-methylisocitrate dehydratase: acnA.
- Oxaloacetate + Acetyl-CoA <=> Citrate. Citrate + CoA <=> Acetyl-CoA + H2O + Oxaloacetate (R00351, EC 2.3.3.1). Catalysed by citrate synthase: gltA (EGQ50_00800).
- Isocitrate <=> Oxalosuccinate. Isocitrate + NADP+ <=> Oxalosuccinate + NADPH + H+ (R01899, EC 1.1.1.42). Catalysed by isocitrate dehydrogenase: EGQ50_02645.
- Oxalosuccinate <=> 2-Oxoglutarate. Oxalosuccinate <=> 2-Oxoglutarate + CO2 (R00268, EC 1.1.1.42). Catalysed by isocitrate dehydrogenase: EGQ50_02645.
- 2-Phospho-D-glycerate <=> Phosphoenolpyruvate. 2-Phospho-D-glycerate <=> Phosphoenolpyruvate + H2O (R00658, EC 4.2.1.11). Catalysed by enolase 1/2/3: EGQ50_00455.
- 10-Formyltetrahydrofolate <=> 5,10-Methenyltetrahydrofolate. 5,10-Methenyltetrahydrofolate + H2O <=> 10-Formyltetrahydrofolate + H+ (R01655, EC 3.5.4.9). Catalysed by methylenetetrahydrofolate dehydrogenase (NADP+) / methenyltetrahydrofolate cyclohydrolase: folD (EGQ50_01790).
- 5,10-Methenyltetrahydrofolate <=> 5,10-Methylenetetrahydrofolate. 5,10-Methylenetetrahydrofolate + NADP+ <=> 5,10-Methenyltetrahydrofolate + NADPH (R01220, EC 1.5.1.5). Catalysed by methylenetetrahydrofolate dehydrogenase (NADP+) / methenyltetrahydrofolate cyclohydrolase: folD.
- (2R)-3-Sulfolactate <=> 3-Sulfopyruvate. (2R)-3-Sulfolactate + NAD+ <=> 3-Sulfopyruvate + NADH + H+ (R07136, EC 1.1.1.37). Catalysed by malate dehydrogenase: EGQ50_02690.
- L-Aspartate <=> 4-Phospho-L-aspartate. ATP + L-Aspartate <=> ADP + 4-Phospho-L-aspartate (R00480, EC 2.7.2.4). Catalysed by aspartate kinase: EGQ50_02360.
- 4-Phospho-L-aspartate <=> L-Aspartate 4-semialdehyde. L-Aspartate 4-semialdehyde + Orthophosphate + NADP+ <=> 4-Phospho-L-aspartate + NADPH + H+ (R02291, EC 1.2.1.11). Catalysed by aspartate-semialdehyde dehydrogenase: EGQ50_02295.
- D-Fructose 6-phosphate <=> D-Fructose 1,6-bisphosphate. ATP + D-Fructose 6-phosphate <=> ADP + D-Fructose 1,6-bisphosphate (R00756, EC 2.7.1.11). Catalysed by ATP-dependent phosphofructokinase / diphosphate-dependent phosphofructokinase: EGQ50_02050.
- Oxaloacetate <=> Phosphoenolpyruvate. ATP + Oxaloacetate <=> ADP + Phosphoenolpyruvate + CO2 (R00341, EC 4.1.1.49). Catalysed by phosphoenolpyruvate carboxykinase (ATP): pckA (EGQ50_02970).
- (Z)-But-2-ene-1,2,3-tricarboxylate <=> (2S,3R)-3-Hydroxybutane-1,2,3-tricarboxylate. (2S,3R)-3-Hydroxybutane-1,2,3-tricarboxylate <=> (Z)-But-2-ene-1,2,3-tricarboxylate + H2O (R04425, EC 4.2.1.99). Catalysed by aconitate hydratase A / 2-methylisocitrate dehydratase: acnA.
- Pyruvate <=> Phosphoenolpyruvate. ATP + Pyruvate <=> ADP + Phosphoenolpyruvate (R00200, EC 2.7.1.40). Catalysed by pyruvate kinase: pyk (EGQ50_00200).
- Pyruvate <=> Acetyl-CoA. Pyruvate + CoA + NAD+ <=> Acetyl-CoA + CO2 + NADH + H+ (R00209, EC 1.2.1.104). Catalysed by pyruvate dehydrogenase E1 component: aceE (EGQ50_01975); dihydrolipoyl dehydrogenase: lpdA (EGQ50_01985); pyruvate dehydrogenase E2 component (dihydrolipoyllysine-residue acetyltransferase): EGQ50_01980.
- L-Glutamate <=> 2-Oxoglutarate. L-Glutamate + NAD+ + H2O <=> 2-Oxoglutarate + Ammonia + NADH + H+ (R00243, EC 1.4.1.2). Catalysed by glutamate dehydrogenase: EGQ50_02665.
- 2-Oxoglutarate <=> Succinyl-CoA. 2-Oxoglutarate + CoA + NAD+ <=> Succinyl-CoA + CO2 + NADH + H+ (R08549, EC 1.2.1.105). Catalysed by 2-oxoglutarate dehydrogenase E1 component: EGQ50_00825; dihydrolipoyl dehydrogenase: lpdA; 2-oxoglutarate dehydrogenase E2 component (dihydrolipoamide succinyltransferase): odhB (EGQ50_00830).
- L-Glutamate <=> L-Glutamyl-tRNA(Glu). tRNA(Glu) + L-Glutamate + ATP <=> L-Glutamyl-tRNA(Glu) + Diphosphate + AMP (R05578, EC 6.1.1.17). Catalysed by glutamyl-tRNA synthetase: EGQ50_01460.
- D-Fructose 6-phosphate <=> D-Fructose 1,6-bisphosphate. Diphosphate + D-Fructose 6-phosphate <=> Orthophosphate + D-Fructose 1,6-bisphosphate (R00764, EC 2.7.1.90). Catalysed by ATP-dependent phosphofructokinase / diphosphate-dependent phosphofructokinase: EGQ50_02050.
- D-Ribose 5-phosphate <=> 5-Phospho-alpha-D-ribose 1-diphosphate. ATP + D-Ribose 5-phosphate <=> AMP + 5-Phospho-alpha-D-ribose 1-diphosphate (R01049, EC 2.7.6.1). Catalysed by ribose-phosphate pyrophosphokinase: EGQ50_00280.
- 2-Phospho-D-glycerate <=> 3-Phospho-D-glycerate (R01518, EC 5.4.2.12). Catalysed by 2,3-bisphosphoglycerate-independent phosphoglycerate mutase: EGQ50_00555.
- L-Aspartate 4-semialdehyde <=> (2S,4S)-4-Hydroxy-2,3,4,5-tetrahydrodipicolinate. L-Aspartate 4-semialdehyde + Pyruvate <=> (2S,4S)-4-Hydroxy-2,3,4,5-tetrahydrodipicolinate + H2O (R10147, EC 4.3.3.7). Catalysed by 4-hydroxy-tetrahydrodipicolinate synthase: EGQ50_02660.
- O-Phospho-L-serine <=> L-Serine. O-Phospho-L-serine + H2O <=> L-Serine + Orthophosphate (R00582, EC 3.1.3.3). Catalysed by phosphoserine phosphatase: EGQ50_00340.
- D-Fructose 1-phosphate <=> Glycerone phosphate. D-Fructose 1-phosphate <=> Glycerone phosphate + D-Glyceraldehyde (R02568, EC 4.1.2.13). Catalysed by fructose-bisphosphate aldolase, class II: EGQ50_00195.
- Butanoyl-CoA <=> Crotonoyl-CoA. Butanoyl-CoA + NAD+ <=> Crotonoyl-CoA + NADH + H+ (R01171, EC 1.3.1.44). Catalysed by enoyl-[acyl-carrier protein] reductase / trans-2-enoyl-CoA reductase (NAD+): EGQ50_01700.
- Pyridoxamine <=> Pyridoxal. Pyridoxamine + H2O + Oxygen <=> Pyridoxal + Ammonia + Hydrogen peroxide (R01710, EC 1.4.3.5). Catalysed by pyridoxamine 5'-phosphate oxidase: pdxH (EGQ50_02370).
- Pyridoxine <=> Pyridoxal. Pyridoxine + Oxygen <=> Pyridoxal + Hydrogen peroxide (R01711, EC 1.4.3.5). Catalysed by pyridoxamine 5'-phosphate oxidase: pdxH.
- N-Succinyl-LL-2,6-diaminoheptanedioate <=> LL-2,6-Diaminoheptanedioate. N-Succinyl-LL-2,6-diaminoheptanedioate + H2O <=> Succinate + LL-2,6-Diaminoheptanedioate (R02734, EC 3.5.1.18). Catalysed by succinyl-diaminopimelate desuccinylase: EGQ50_01005.
- LL-2,6-Diaminoheptanedioate <=> meso-2,6-Diaminoheptanedioate (R02735, EC 5.1.1.7). Catalysed by diaminopimelate epimerase: EGQ50_01255.
- O-Phospho-L-serine <=> 3-Phosphonooxypyruvate. O-Phospho-L-serine + 2-Oxoglutarate <=> 3-Phosphonooxypyruvate + L-Glutamate (R04173, EC 2.6.1.52). Catalysed by phosphoserine aminotransferase: serC (EGQ50_02835).
- 2,3,4,5-Tetrahydrodipicolinate <=> (2S,4S)-4-Hydroxy-2,3,4,5-tetrahydrodipicolinate. 2,3,4,5-Tetrahydrodipicolinate + NAD+ + H2O <=> (2S,4S)-4-Hydroxy-2,3,4,5-tetrahydrodipicolinate + NADH + H+ (R04198, EC 1.17.1.8). Catalysed by 4-hydroxy-tetrahydrodipicolinate reductase: EGQ50_00395.
- 2,3,4,5-Tetrahydrodipicolinate <=> (2S,4S)-4-Hydroxy-2,3,4,5-tetrahydrodipicolinate. 2,3,4,5-Tetrahydrodipicolinate + NADP+ + H2O <=> (2S,4S)-4-Hydroxy-2,3,4,5-tetrahydrodipicolinate + NADPH + H+ (R04199, EC 1.17.1.8). Catalysed by 4-hydroxy-tetrahydrodipicolinate reductase: EGQ50_00395.
- 2,3,4,5-Tetrahydrodipicolinate <=> N-Succinyl-2-L-amino-6-oxoheptanedioate. Succinyl-CoA + 2,3,4,5-Tetrahydrodipicolinate + H2O <=> CoA + N-Succinyl-2-L-amino-6-oxoheptanedioate (R04365, EC 2.3.1.117). Catalysed by 2,3,4,5-tetrahydropyridine-2,6-dicarboxylate N-succinyltransferase: dapD (EGQ50_01010).

This pathway is Microbial metabolism in diverse environments - Coxiella endosymbiont of Amblyomma sculptum.
KEGG pathway cend01120
Class: Pathway map
